KBase model GCF_000619905.2: Amino sugar and nucleotide sugar metabolism
Organism: Nitrosospira briensis C-128
10 reactions and 11 genes.
The model file names no subsystems; reactions are grouped by the subsystem or pathway that their identifiers have in BiGG, VMH, KEGG or MetaCyc, so a group may be only a fragment of its pathway.

- NADP + UDP-MurNAc <-> NADPH + H+ + UDP-N-acetylglucosamine enolpyruvate in the cytosol. UDP-N-acetylmuramate:NADP+ oxidoreductase (EC 1.1.1.158, 1.3.1.98), encoded by F822_RS09785.
- UDP-N-acetylglucosamine + Phosphoenolpyruvate <-> Phosphate + UDP-N-acetylglucosamine enolpyruvate in the cytosol. Phosphoenolpyruvate:UDP-N-acetyl-D-glucosamine 1-carboxyvinyl-transferase (EC 2.5.1.7), encoded by F822_RS03920.
- Acetyl-CoA + D-Glucosamine1-phosphate -> CoA + H+ + N-Acetyl-D-glucosamine1-phosphate in the cytosol. Acetyl-CoA:D-glucosamine-1-phosphate N-acetyltransferase (EC 2.3.1.157), encoded by F822_RS09475.
- UTP + N-Acetyl-D-glucosamine1-phosphate <-> PPi + UDP-N-acetylglucosamine in the cytosol. UTP:N-acetyl-alpha-D-glucosamine-1-phosphate uridylyltransferase (EC 2.7.7.23), encoded by F822_RS09475.
- H2O + UDP-N-acetylglucosamine -> UDP + N-Acetyl-D-mannosamine in the cytosol. UDP-N-acetyl-D-glucosamine 2-epimerase (EC 3.2.1.183, 5.1.3.14), encoded by F822_RS09180 and F822_RS09165 and F822_RS10225.
- H2O + Phosphoenolpyruvate + N-Acetyl-D-mannosamine -> Phosphate + Neu5Ac in the cytosol. phosphoenolpyruvate:N-acetyl-D-mannosamine C-(1-carboxyvinyl)transferase (phosphate-hydrolysing, 2-carboxy-2-oxoethyl-forming) (EC 2.5.1.56, 4.1.3.19), encoded by F822_RS06220.
- CTP + Neu5Ac -> PPi + H+ + CMP-N-acetylneuraminate in the cytosol. CTP:N-acetylneuraminate cytidylyltransferase (EC 2.7.7.43), encoded by F822_RS06190.
- UDP-N-acetylglucosamine <-> UDP-N-acetyl-D-galactosamine in the cytosol. UDP-N-acetyl-D-glucosamine 4-epimerase (EC 5.1.3.2, 5.1.3.7), encoded by F822_RS09185 and F822_RS09240.
- UDP-N-acetylglucosamine <-> UDP-N-acetyl-D-mannosamine in the cytosol. UDP-N-acetyl-D-glucosamine 2-epimerase (EC 5.1.3.14), encoded by F822_RS09180 and F822_RS09165 and F822_RS10225.
- D-Glucosamine1-phosphate <-> D-Glucosamine phosphate in the cytosol. D-Glucosamine 1-phosphate 1,6-phosphomutase (EC 5.4.2.10), encoded by F822_RS05800.

Genes: F822_RS06190, F822_RS09180, F822_RS09165, F822_RS10225, F822_RS09185, F822_RS09240, F822_RS06220, F822_RS09785, F822_RS03920, F822_RS09475, F822_RS05800